One subsystem of Latilactobacillus_curvatus_ELA214060__testmultiplegenomes.RAST.fbamodel (TheMEMOLab/SalmonMicrobialGenomeAtlas_SMGA), a genome-scale metabolic model of Latilactobacillus curvatus: 16 reactions and 1 gene.
The model file names no subsystems; reactions are grouped by the subsystem or pathway that their identifiers have in BiGG, VMH, KEGG or MetaCyc, so a group may be only a fragment of its pathway.

1. 3 Hydroxytetradecanoly acyl carrier protein UDP N acetyl glucosamine 3 O 3 hydroxytetradecanoyltransferase, EC 2.3.1.129
   UDP-N-acetylglucosamine + H+ + HMA → UDP-3-O-(beta-hydroxymyristoyl)-N-acetylglucosamine + ACP  (cytosol_0)
   Genes: Latilactobacillus_curvatus_ELA214060__testmultiplegenomes.RAST.CDS.927

2. UDP 3 O 3R 3 hydroxymyristoyl N acetylglucosamine amidohydrolase, EC 3.5.1.108
   H2O + UDP-3-O-(beta-hydroxymyristoyl)-N-acetylglucosamine → Acetate + UDP-3-O-(beta-hydroxymyristoyl)-D-glucosamine  (cytosol_0)
   Genes: unknown gene

3. 3R 3 hydroxymyristoyl acyl carrier protein UDP 3 O 3R 3 hydroxymyristoyl alpha D glucosamine N acetyltransferase, EC 2.3.1.191
   HMA + UDP-3-O-(beta-hydroxymyristoyl)-D-glucosamine → UDP-2,3-bis(3-hydroxytetradecanoyl)glucosamine + ACP  (cytosol_0)
   Genes: unknown gene

4. UDP 2 3 bis3R 3 hydroxymyristoyl alpha D glucosamine 2 3 bis3R 3 hydroxymyristoyl beta D glucosaminyl 1 phosphate phosphohydrolase, EC 3.6.1.54
   H2O + UDP-2,3-bis(3-hydroxytetradecanoyl)glucosamine → Lipid X + 2 H+ + UMP  (cytosol_0)
   Genes: unknown gene

5. UDP 2 3 bis3 hydroxytetradecanoylglucosamine 2 3 bis 3 hydroxytetradecanoyl alpha D glucosaminyl 1 phosphate 2 3 bis3 hydroxytetradecanoyl glucosaminyltransferase, EC 2.4.1.182
   UDP-2,3-bis(3-hydroxytetradecanoyl)glucosamine + Lipid X → Lipid A disaccharide + UDP  (cytosol_0)
   Genes: unknown gene

6. ATP 2 3 2 3 tetrakis3 hydroxytetradecanoyl D glucosaminyl beta D 1 6 glucosaminyl alpha phosphate 4 O phosphotransferase, EC 2.7.1.130
   ATP + Lipid A disaccharide → Lipid IV(A) + ADP + H+  (cytosol_0)
   Genes: unknown gene

7. CMP 3 deoxy D manno oct 2 ulosonate lipid IVA 3 deoxy D manno oct 2 ulosonate transferase, EC 2.4.99.12
   CMP-KDO + Lipid IV(A) → H+ + KDO-lipid IV(A) + CMP  (cytosol_0)
   Genes: unknown gene

8. CMP 3 deoxy D manno oct 2 ulosonate KDO lipid IVA 3 deoxy D manno oct 2 ulosonate transferase, EC 2.4.99.13
   KDO-lipid IV(A) + CMP-KDO → CMP + kdo2-lipid iva + H+  (cytosol_0)
   Genes: unknown gene

9. Endotoxin Synthesis (lauroyl transferase), EC 2.3.1.-, 2.3.1.241
   kdo2-lipid iva + Dodecanoyl-ACP → ACP + Lauroyl-KDO2-lipid IV(A)  (cytosol_0)
   Genes: unknown gene

10. Endotoxin Synthesis (myristoyl transferase), EC 2.3.1.-
   Lauroyl-KDO2-lipid IV(A) + Myristoyl-ACP → ACP + kdo2-lipid a  (cytosol_0)
   Genes: unknown gene

11. D glycero beta D manno heptose 7 phosphate aldose ketose isomerase, EC 5.3.1.28
   Sedoheptulose7-phosphate → D-Glycero-D-manno-heptose7-phosphate  (cytosol_0)
   Genes: unknown gene

12. ATP D glycero beta D manno heptose 7 phosphate 1 phosphotransferase, EC 2.7.1.167
   D-Glycero-D-manno-heptose7-phosphate + ATP → D-Glycero-D-manno-heptose1-7-bisphosphate + ADP + H+  (cytosol_0)
   Genes: unknown gene

13. D glycero beta D manno heptose 1 7 bisphosphate 7 phosphohydrolase, EC 3.1.3.82
   D-Glycero-D-manno-heptose1-7-bisphosphate + H2O → D-Glycero-D-manno-heptose1-phosphate + Phosphate  (cytosol_0)
   Genes: unknown gene

14. ATP D glycero beta D manno heptose 1 phosphate adenylyltransferase, EC 2.7.7.70
   D-Glycero-D-manno-heptose1-phosphate + ATP → ADP-D-glycero-D-manno-heptose + PPi  (cytosol_0)
   Genes: unknown gene

15. ADP-D-glycero-D-manno-heptose 6-epimerase, EC 5.1.3.20
   ADP-D-glycero-D-manno-heptose → ADP-L-glycero-D-manno-heptose  (cytosol_0)
   Genes: unknown gene

16. CTP:3-deoxy-D-manno-octulosonate cytidylyltransferase, EC 2.7.7.38
   KDO + CTP → PPi + CMP-KDO + H+  (cytosol_0)
   Genes: unknown gene

Subsystem: Lipopolysaccharide biosynthesis